Pathway: Carbon fixation in photosynthetic organisms - Erysipelothrix sp. Poltava
KEGG pathway erv00710
Organism: Erysipelothrix sp. Poltava (Prokaryotes > Bacteria > other Bacillota > Erysipelothrix)
The steps and any description are KEGG's general ones. This genome's genes are matched to them by orthology.
Only part of this genome's gene assignments is listed here.
Class: Metabolism > Energy metabolism

## Reactions
D-Xylulose 5-phosphate => D-Ribulose 5-phosphate. D-Ribulose 5-phosphate <=> D-Xylulose 5-phosphate (R01529, EC 5.1.3.1). Catalysed by ribulose-phosphate 3-epimerase: MX850_03605.
